Galactose metabolism in an organism or community that the file does not name
Subsystem of Model Exported from COBRA Toolbox (duartetorreserick/Genome-scale_metabolic_reconstruction), a genome-scale metabolic model of an organism or community that the file does not name. It holds 3 reactions and 9 genes.
The model file names no subsystems; reactions are grouped by the subsystem or pathway that their identifiers have in BiGG, VMH, KEGG or MetaCyc, so a group may be only a fragment of its pathway.

1. 2.4.1.67-RXN
   raffinose + galactinol → stachyose + myo-inositol  (cytosol)
   Genes: G_PHVUL.001G214300 [PHVUL.001G214300]
   Rhea 20779; KEGG R03418

2. 2.4.1.123-RXN
   UDP-alpha-D-galactose + myo-inositol → H+ + UDP + galactinol  (cytosol)
   Genes: G_PHVUL.007G203400 [PHVUL.007G203400] or G_PHVUL.001G215300 [PHVUL.001G215300] or G_PHVUL.001G223700 [PHVUL.001G223700]
   Rhea 12465; KEGG R01192

3. 2.4.1.82-RXN
   sucrose + galactinol → raffinose + myo-inositol  (cytosol)
   Genes: G_PHVUL.003G168800 [PHVUL.003G168800] or G_PHVUL.009G171600 [PHVUL.009G171600] or G_PHVUL.009G175400 [PHVUL.009G175400] or G_PHVUL.004G007100 [PHVUL.004G007100] or G_PHVUL.007G253200 [PHVUL.007G253200]
   Rhea 20162; KEGG R02411

Genes: G_PHVUL.001G214300, G_PHVUL.007G203400, G_PHVUL.001G215300, G_PHVUL.001G223700, G_PHVUL.003G168800, G_PHVUL.009G171600, G_PHVUL.009G175400, G_PHVUL.004G007100, G_PHVUL.007G253200